1263095.0 (lanl/friendlyNets): Carbon fixation in photosynthetic organisms
Organism: Paraprevotella clara CAG:116
3 reactions and 2 genes.
The model file names no subsystems; reactions are grouped by the subsystem or pathway that their identifiers have in BiGG, VMH, KEGG or MetaCyc, so a group may be only a fragment of its pathway.

- Sedoheptulose 1,7-bisphosphate <-> D-Erythrose4-phosphate + Glycerone-phosphate in the cytosol. Sedoheptulose 1,7-bisphosphate D-glyceraldehyde-3-phosphate-lyase (EC 4.1.2.-, 4.1.2.13), encoded by CCZ00384.1.
- D-fructose-6-phosphate + Glyceraldehyde3-phosphate <-> D-Xylulose5-phosphate + D-Erythrose4-phosphate in the cytosol. D-Fructose 6-phosphate:D-glyceraldehyde-3-phosphate glycolaldehyde transferase (EC 2.2.1.1), encoded by CCZ02704.1.
- 6-O-phosphonato-beta-D-fructofuranose + Phosphate -> H2O + Acetylphosphate + D-Erythrose4-phosphate in the cytosol. D-fructose-6-phosphate D-erythrose-4-phosphate-lyase (adding phosphate, acetyl-phosphate-forming) (EC 4.1.2.22), no gene assigned.

Genes: CCZ00384.1, CCZ02704.1